AAA028I14_SEED_model (joshamilton/Hamilton_acI_2017): Phenylalanine, tyrosine and tryptophan biosynthesis
Organism: an organism or community that the file does not name
15 reactions and 14 genes.
The model file names no subsystems; reactions are grouped by the subsystem or pathway that their identifiers have in BiGG, VMH, KEGG or MetaCyc, so a group may be only a fragment of its pathway.

1. Phosphoenolpyruvate:D-erythrose-4-phosphate, EC 2.5.1.54
   D-Erythrose4-phosphate + H2O + Phosphoenolpyruvate => DAHP + H+ + Phosphate  (cytosol_0)
   Genes: unknown genes and AAA028I14_CDS_886

2. 2-Dehydro-3-deoxy-D-arabino-heptonate 7-phosphate phosphate-lyase, EC 4.6.1.3
   DAHP => H+ + 5-Dehydroquinate + Phosphate  (cytosol_0)
   Genes: AAA028I14_CDS_1193

3. 3-Dehydroquinate hydro-lyase, EC 4.2.1.10
   5-Dehydroquinate => H2O + 3-Dehydroshikimate  (cytosol_0)
   Genes: AAA028I14_CDS_1192

4. Shikimate:NADP+ 5-oxidoreductase, EC 1.1.1.25
   NADP + Shikimate <=> H+ + 3-Dehydroshikimate + NADPH  (cytosol_0)
   Genes: AAA028I14_CDS_1197

5. L-arogenate:NAD+ oxidoreductase, EC 1.3.1.79
   Pretyrosine + NAD => CO2 + NADH + L-Tyrosine  (cytosol_0)
   Genes: AAA028I14_CDS_1587

6. 1-(2-Carboxyphenylamino)-1-deoxy-D-ribulose-5-phosphate, EC 4.1.1.48
   H+ + 1-(2-carboxyphenylamino)-1-deoxyribulose 5-phosphate => Indoleglycerol phosphate + H2O + CO2  (cytosol_0)
   Genes: AAA028I14_CDS_1102

7. (1S,2R)-1-C-(indol-3-yl)glycerol 3-phosphate, EC 4.2.1.20
   Indoleglycerol phosphate <=> Glyceraldehyde3-phosphate + indol  (cytosol_0)
   Genes: AAA028I14_CDS_1104 and AAA028I14_CDS_1103

8. L-Serine hydro-lyase (adding indoleglycerol-phosphate), EC 4.2.1.20
   indol + L-Serine => L-Tryptophan + H2O  (cytosol_0)
   Genes: AAA028I14_CDS_1104 and AAA028I14_CDS_1103

9. Prephenate hydro-lyase (decarboxylating), EC 4.2.1.91
   Prephenate + H+ => H2O + CO2 + Phenylpyruvate  (cytosol_0)
   Genes: AAA028I14_CDS_1019

10. 5-O-(1-Carboxyvinyl)-3-phosphoshikimate phosphate-lyase, EC 4.2.3.5
   5-O--1-Carboxyvinyl-3-phosphoshikimate => H+ + Phosphate + Chorismate  (cytosol_0)
   Genes: AAA028I14_CDS_1195

11. Chorismate pyruvate-lyase (amino-accepting), EC 4.1.3.27
   NH3 + Chorismate => H+ + Pyruvate + H2O + Anthranilate  (cytosol_0)
   Genes: AAA028I14_CDS_1023 and AAA028I14_CDS_1100

12. N-(5-Phospho-D-ribosyl)anthranilate:pyrophosphate, EC 2.4.2.18
   Anthranilate + PRPP => N-5-phosphoribosyl-anthranilate + PPi  (cytosol_0)
   Genes: AAA028I14_CDS_1230

13. Chorismate pyruvate-lyase (amino-accepting), EC 4.1.3.27
   L-Glutamine + Chorismate => H+ + Pyruvate + L-Glutamate + Anthranilate  (cytosol_0)
   Genes: AAA028I14_CDS_1023 and AAA028I14_CDS_1100

14. L-arogenate:NAD+ oxidoreductase, EC 1.3.1.79
   NADP + Pretyrosine => CO2 + L-Tyrosine + NADPH  (cytosol_0)
   Genes: AAA028I14_CDS_1587

15. ATP:shikimate 3-phosphotransferase, EC 2.7.1.71
   ATP + Shikimate <=> 3-phosphoshikimate + ADP  (cytosol_0)
   Genes: AAA028I14_CDS_1194